Lysine biosynthesis in Mycoplasma arthritidis (strain 158L3-1)
Subsystem of Path2Models BMID000000140943, a genome-scale metabolic model of Mycoplasma arthritidis (strain 158L3-1). It holds 1 reaction and 1 gene.
The model assigns no subsystems; reactions are grouped by the KEGG pathway of their KEGG reaction, so a group may be only a fragment of its pathway. Arrows are two-way because the pipeline did not curate directions.

reaction | equation | compartment | EC | gene rule | PMID
MNXR4792_i: N-Succinyl-LL-2,6-diaminoheptanedioate amidohydrolase | succinate(2-) + (2S,6S)-2,6-diaminopimelic acid dizwitterion <=> N-(3-carboxylatopropionyl)-LL-2,6-diaminopimelate(2-) + H2O | intracellular | 3.5.1.18 | MetaCyc_GHIZ_21_MONOMER | -